# Cardiolipin Biosynthesis CL(i-14:0/a-15:0/i-15:0/i-15:0) (SMP0061326, PW062277)

Organism: Homo sapiens
Category: Disease

## Summary
Cardiolipin (CL) is an important component of the inner mitochondrial membrane where it constitutes about 20% of the total lipid composition. It is essential for the optimal function of numerous enzymes that are involved in mitochondrial energy metabolism. (Wikipedia) Cardiolipin biosynthesis occurs mainly in the mitochondria, but there also exists an alternative synthesis route for CDP-diacylglycerol that takes place in the endoplasmic reticulum. This second route may supplement this pathway. All membrane-localized enzymes are coloured dark green in the image. First, dihydroxyacetone phosphate (or glycerone phosphate) from glycolysis is used by the cytosolic enzyme glycerol-3-phosphate dehydrogenase [NAD(+)] to synthesize sn-glycerol 3-phosphate. Second, the mitochondrial outer membrane enzyme glycerol-3-phosphate acyltransferase esterifies an acyl-group to the sn-1 position of sn-glycerol 3-phosphate to form 1-acyl-sn-glycerol 3-phosphate (lysophosphatidic acid or LPA). Third, the enzyme 1-acyl-sn-glycerol-3-phosphate acyltransferase converts LPA into phosphatidic acid (PA or 1,2-diacyl-sn-glycerol 3-phosphate) by esterifying an acyl-group to the sn-2 position of the glycerol backbone. PA is then transferred to the inner mitochondrial membrane to continue cardiolipin synthesis. Fourth, magnesium-dependent phosphatidate cytidylyltransferase catalyzes the conversion of PA into CDP-diacylglycerol. Fifth, CDP-diacylglycerol--glycerol-3-phosphate 3-phosphatidyltransferase synthesizes phosphatidylglycerophosphate (PGP). Sixth, phosphatidylglycerophosphatase and protein-tyrosine phosphatase dephosphorylates PGP to form phosphatidylglycerol (PG). Last, cardiolipin synthase catalyzes the synthesis of cardiolipin by transferring a phosphatidyl group from a second CDP-diacylglycerol to PG. It requires a divalent metal cation cofactor. Newly synthesized cardiolipins undergo remodeling, a process carried out by the enzyme tafazzin. A mutated tafazzin gene disrupts this post-synthetic remodeling and causes Barth syndrome (BTHS), an X-linked human disease (PMID: 16973164). BTHS patients seem to lack acyl specificity and consequently, many potential cardiolipin species can exist (PMID: 16226238).

## Reactions and transport
1. NADH + Dihydroxyacetone phosphate + Hydrogen Ion => NAD + Glycerol 3-phosphate; catalysed by Glycerol-3-phosphate dehydrogenase [NAD(+)], cytoplasmic (GPD1)
2. Isotetradecanoyl-CoA + Glycerol 3-phosphate => Coenzyme A + LPA(i-14:0/0:0); catalysed by Glycerol-3-phosphate acyltransferase 1, mitochondrial (GPAM)
3. LPA(i-14:0/0:0) + Anteisopentadecanoyl-CoA => Coenzyme A + PA(i-14:0/a-15:0); catalysed by 1-acyl-sn-glycerol-3-phosphate acyltransferase epsilon (AGPAT5)
4. Cytidine triphosphate + PA(i-14:0/a-15:0) => CDP-DG(i-14:0/a-15:0) + Pyrophosphate; catalysed by Phosphatidate cytidylyltransferase 2 (CDS2); EC 2.7.7.41
5. CDP-DG(i-14:0/a-15:0) + Glycerol 3-phosphate => Cytidine monophosphate + PGP(i-14:0/a-15:0); catalysed by CDP-diacylglycerol--glycerol-3-phosphate 3-phosphatidyltransferase, mitochondrial (PGS1); EC 2.7.8.5
6. Water + PGP(i-14:0/a-15:0) => PG(i-14:0/a-15:0) + Phosphate; catalysed by Phosphatidylglycerophosphatase and protein-tyrosine phosphatase 1 (PTPMT1)
7. PG(i-14:0/a-15:0) + CDP-DG(i-15:0/i-15:0) => Cytidine monophosphate + CL(i-14:0/a-15:0/i-15:0/i-15:0); catalysed by Cardiolipin synthase (CRLS1)

## Linked pathways
Glycolysis via Dihydroxyacetone phosphate

## Proteins
Phosphatidate cytidylyltransferase 2 (CDS2, O95674); Cardiolipin synthase (CRLS1, Q9UJA2); CDP-diacylglycerol--glycerol-3-phosphate 3-phosphatidyltransferase, mitochondrial (PGS1, Q32NB8); Glycerol-3-phosphate acyltransferase 1, mitochondrial (GPAM, Q9HCL2); Glycerol-3-phosphate dehydrogenase [NAD(+)], cytoplasmic (GPD1, P21695); Phosphatidylglycerophosphatase and protein-tyrosine phosphatase 1 (PTPMT1, Q8WUK0); 1-acyl-sn-glycerol-3-phosphate acyltransferase epsilon (AGPAT5, Q9NUQ2)

## Metabolites
Anteisopentadecanoyl-CoA; CDP-DG(i-14:0/a-15:0); CDP-DG(i-15:0/i-15:0); CL(i-14:0/a-15:0/i-15:0/i-15:0); Coenzyme A; Cytidine monophosphate; Cytidine triphosphate; Dihydroxyacetone phosphate; Glycerol 3-phosphate; Hydrogen Ion; Isotetradecanoyl-CoA; LPA(i-14:0/0:0); NAD; NADH; PA(i-14:0/a-15:0); PG(i-14:0/a-15:0); PGP(i-14:0/a-15:0); Phosphate; Pyrophosphate; Water

## References
PMID 16678169, PMID 21173190, PMID 22409430, PMID 18238778, PMID 16460752, PMID 24549054, PMID 7772607, PMID 14702039, PMID 17974005